Cholesterol biosynthesis 3 (Kandustch-Russell pathway) in Homo sapiens
Subsystem of blankName (bsc-life/mteapy), a genome-scale metabolic model of Homo sapiens. It holds 16 reactions and 9 genes.

- H+ + lanosterol + NADPH => 24,25-dihydrolanosterol + NADP+ in the cytosol. lanosterol delta24-reductase (EC 1.3.1.72), encoded by DHCR24.
- 24,25-dihydrolanosterol + H+ + NADPH + O2 => 4,4-dimethyl-14alpha-hydroxymethyl-5alpha-cholesta-8-en-3beta-ol + H2O + NADP+ in the cytosol. MAR01536 (EC 1.14.13.70), encoded by CYP51A1.
- 4,4-dimethyl-14alpha-hydroxymethyl-5alpha-cholesta-8-en-3beta-ol + H+ + NADPH + O2 => 4,4-dimethyl-14alpha-formyl-5alpha-cholesta-8-en-3beta-ol + 2 H2O + NADP+ in the cytosol. MAR01538 (EC 1.14.13.70), encoded by CYP51A1.
- 4,4-dimethyl-14alpha-formyl-5alpha-cholesta-8-en-3beta-ol + NADPH + O2 => 4,4-dimethyl-5alpha-cholesta-8,14-dien-3-beta-ol + formate + H2O + NADP+ in the cytosol. MAR01539 (EC 1.14.13.70), encoded by CYP51A1.
- 4,4-dimethyl-5alpha-cholesta-8,14-dien-3-beta-ol + H+ + NADPH => 4,4-dimethyl-5alpha-cholesta-8-en-3-beta-ol + NADP+ in the cytosol. MAR01540 (EC 1.3.1.70), encoded by LBR or TM7SF2. PMID 11111101.
- 4,4-dimethyl-5alpha-cholesta-8-en-3-beta-ol + H+ + NADPH + O2 => 4alpha-hydroxymethyl-4beta-methyl-5alpha-cholesta-8-en-3beta-ol + H2O + NADP+ in the cytosol. MAR01543 (EC 1.14.13.72), encoded by MSMO1 or FAXDC2.
- 4alpha-hydroxymethyl-4beta-methyl-5alpha-cholesta-8-en-3beta-ol + H+ + NADPH + O2 => 4alpha-formyl-4beta-methyl-5alpha-cholesta-8-en-3beta-ol + 2 H2O + NADP+ in the cytosol. MAR01544 (EC 1.14.13.72), encoded by MSMO1 or FAXDC2.
- 4alpha-formyl-4beta-methyl-5alpha-cholesta-8-en-3beta-ol + H+ + NADPH + O2 => 4alpha-carboxy-4beta-methyl-5alpha-cholesta-8-en-3beta-ol + H2O + NADP+ in the cytosol. MAR01545 (EC 1.14.13.72), encoded by MSMO1 or FAXDC2.
- 4alpha-carboxy-4beta-methyl-5alpha-cholesta-8-en-3beta-ol + NADP+ => 4alpha-methyl-5alpha-cholesta-8-en-3-one + CO2 + H+ + NADPH in the cytosol. MAR01546 (EC 1.1.1.170), encoded by NSDHL.
- 4alpha-methyl-5alpha-cholesta-8-en-3-one + H+ + NADPH => 4alpha-methyl-cholesta-8-enol + NADP+ in the cytosol. MAR01547 (EC 1.1.1.270), encoded by HSD17B7.
- 4alpha-methyl-cholesta-8-enol + H+ + NADPH + O2 => 4alpha-hydroxymethyl-5alpha-cholesta-8-en-3beta-ol + H2O + NADP+ in the cytosol. MAR01548 (EC 1.14.13.72), encoded by MSMO1 or FAXDC2.
- 4alpha-hydroxymethyl-5alpha-cholesta-8-en-3beta-ol + H+ + NADPH + O2 => 4alpha-formyl-5alpha-cholesta-8-en-3beta-ol + 2 H2O + NADP+ in the cytosol. MAR01549 (EC 1.14.13.72), encoded by MSMO1 or FAXDC2.
- 4alpha-formyl-5alpha-cholesta-8-en-3beta-ol + H+ + NADPH + O2 => 4alpha-carboxy-5alpha-cholesta-8-en-3beta-ol + H2O + NADP+ in the cytosol. MAR01550 (EC 1.14.13.72), encoded by MSMO1 or FAXDC2.
- 4alpha-carboxy-5alpha-cholesta-8-en-3beta-ol + NADP+ => 5alpha-cholesta-8-en-3-one + CO2 + H+ + NADPH in the cytosol. MAR01551 (EC 1.1.1.170), encoded by NSDHL.
- 5alpha-cholesta-8-en-3-one + H+ + NADPH => cholestenol + NADP+ in the cytosol. MAR01552 (EC 1.1.1.270), encoded by HSD17B7.
- cholestenol => lathosterol in the cytosol. 5alpha-Cholest-7-en-3beta-ol delta7-delta8-isomerase (EC 5.3.3.5), encoded by EBP. PMID 11111101, 12133002, 4475632, 5810070.